# 1-Acyl-sn-glycero-3-phosphoglycerol (N-C14:1) metabolism (SMP0680254)

Organism: Pelobacter carbinolicus
Category: Metabolite Pathway / Metabolic
Propagated by homology from SMP0653498

## Description
The metabolism of 1-Acyl-sn-glycero-3-phosphoethanolamine compounds represents a tightly coordinated sequence of biosynthetic and degradative processes that connect lipid metabolism with central carbon pathways such as glycolysis. The pathway typically begins with the formation of glycerol 3-phosphate, generated through the NADPH-dependent reduction of dihydroxyacetone phosphate (DHAP) by glycerol-3-phosphate dehydrogenase, linking the lipid pathway to glycolytic intermediates. This glycerol 3-phosphate then serves as a foundational scaffold for phospholipid biosynthesis. In the first acylation step, glycerol-3-phosphate acyltransferase transfers an acyl group from a corresponding acyl-CoA (such as lauroyl-, myristoyl-, or palmitoyl-CoA) to the sn-1 position, producing a lysophosphatidic acid (LysoPA) species. A second acyl chain, typically unsaturated, is added at the sn-2 position by 1-acylglycerol-3-phosphate O-acyltransferase, forming a fully acylated phosphatidic acid (PA). This PA is then activated by CDP-diglyceride synthetase using cytidine triphosphate (CTP) to yield CDP-diacylglycerol (CDP-DG), a key intermediate in the biosynthesis of phospholipids. Through the action of phosphatidylserine synthase, L-serine is incorporated to form phosphatidylserine (PS), which is subsequently decarboxylated by phosphatidylserine decarboxylase to produce phosphatidylethanolamine (PE). This PE can then undergo N-acylation of its ethanolamine headgroup, catalyzed by phospholipase A1, which transfers an additional acyl group (often saturated) from an acyl-CoA to form 1-Acyl-sn-glycero-3-phosphoethanolamine (N-acyl-PE). At this point, the N-acyl-PE molecule may function as a membrane-associated signaling or structural lipid. However, it can also be routed back into central metabolism. Glycerophosphoryl diester phosphodiesterase hydrolyzes the compound to yield 1-acyl-sn-glycerol 3-phosphate, ethanolamine, and a proton. The liberated ethanolamine is further catabolized by ethanolamine ammonia-lyase, which converts it into acetaldehyde and ammonia. Acetaldehyde is then oxidized by acetaldehyde dehydrogenase in the presence of NAD⁺ and Coenzyme A to form acetyl-CoA, a core metabolic intermediate that feeds directly into the TCA cycle or glycolysis via the acetyl-CoA.